Pathway: Glycerolipid metabolism - Streptomyces sp. YIM 121038
KEGG pathway styi00561
Organism: Streptomyces sp. YIM 121038 (Prokaryotes > Bacteria > Actinomycetota > Streptomyces)
Genes are placed on KEGG's reference pathway by orthology. The organism may not use every step.
Class: Metabolism > Lipid metabolism

## Reactions
* 1-Acyl-sn-glycerol 3-phosphate => Phosphatidate. Phosphatidate + CoA <=> 1-Acyl-sn-glycerol 3-phosphate + Acyl-CoA (R02241, EC 2.3.1.51). Catalysed by 1-acyl-sn-glycerol-3-phosphate acyltransferase: plsC1 (C9F11_06095), plsC2 (C9F11_08200), plsC3 (C9F11_09595), plsC4 (C9F11_11925), plsC7 (C9F11_37075).
* 1,2-Diacyl-sn-glycerol => Triacylglycerol. Triacylglycerol + CoA <=> 1,2-Diacyl-sn-glycerol + Acyl-CoA (R02251, EC 2.3.1.20). Catalysed by wax synthase / diacylglycerol O-acyltransferase: tgs2 (C9F11_34485).
* sn-Glycerol 3-phosphate => Glycerol. sn-Glycerol 3-phosphate + H2O <=> Glycerol + Orthophosphate (R00841, EC 3.1.3.21). Catalysed by glycerol-1-phosphatase: yutF (C9F11_09755).
* Glycerol => sn-Glycerol 3-phosphate. ATP + Glycerol <=> ADP + sn-Glycerol 3-phosphate (R00847, EC 2.7.1.30). Catalysed by glycerol kinase: glpK1 (C9F11_07270), glpK2 (C9F11_08675).
* 1,2-Diacyl-sn-glycerol => Phosphatidate. ATP + 1,2-Diacyl-sn-glycerol <=> ADP + Phosphatidate (R02240, EC 2.7.1.107). Catalysed by diacylglycerol kinase (ATP): dagK1 (C9F11_08525).
* Digalactosyl-diacylglycerol => 1,2-Diacyl-3-beta-D-galactosyl-sn-glycerol. Digalactosyl-diacylglycerol + H2O <=> 1,2-Diacyl-3-beta-D-galactosyl-sn-glycerol + D-Galactose (R04470, EC 3.2.1.22). Catalysed by alpha-galactosidase: melA (C9F11_03025); alpha-galactosidase: rafA (C9F11_33385), agaA (C9F11_37155).
* Glycerone => Glycerone phosphate. Phosphoenolpyruvate + Glycerone <=> Pyruvate + Glycerone phosphate (R01012, EC 2.7.1.121). Catalysed by phosphoenolpyruvate---glycerone phosphotransferase subunit DhaK: dhaK2 (C9F11_38890); phosphoenolpyruvate---glycerone phosphotransferase subunit DhaL: dhaL (C9F11_38885); phosphoenolpyruvate---glycerone phosphotransferase subunit DhaM: dhaM (C9F11_38880).
* D-Glyceraldehyde <=> D-Glycerate. D-Glyceraldehyde + NAD+ + H2O <=> D-Glycerate + NADH + H+ (R01752, EC 1.2.1.3). Catalysed by aldehyde dehydrogenase (NAD+): ald1 (C9F11_01205), C9F11_09190, geoB1 (C9F11_13055), yfmT (C9F11_23155), aldA (C9F11_25725), geoB2 (C9F11_36270), alkH (C9F11_38760), ald4 (C9F11_45780).
* D-Glycerate => 2-Phospho-D-glycerate. D-Glycerate + ATP <=> 2-Phospho-D-glycerate + ADP (R08572, EC 2.7.1.165). Catalysed by glycerate 2-kinase: glxK (C9F11_12045), garK (C9F11_32110).
* Glycerol <=> D-Glyceraldehyde. Glycerol + NADP+ <=> D-Glyceraldehyde + NADPH + H+ (R01041, EC 1.1.1.2). Catalysed by alcohol dehydrogenase (NADP+): adhC2 (C9F11_25885).
